Biosynthesis of amino acids - Bibersteinia trehalosi USDA-ARS-USMARC-188
KEGG pathway btre01230
Organism: Bibersteinia trehalosi USDA-ARS-USMARC-188 (Prokaryotes > Bacteria > other Gammaproteobacteria > Bibersteinia)
Genes are placed on KEGG's reference pathway by orthology. The organism may not use every step.
Class: Pathway map

This map presents a modular architecture of the biosynthesis pathways of twenty amino acids, which may be viewed as consisting of the core part and its extensions. The core part is the KEGG module for conversion of three-carbon compounds from glyceraldehyde-3P to pyruvate, together with the pathways around serine and glycine. This KEGG module is the most conserved one in the KEGG MODULE database and is found in almost all the completely sequenced genomes. The extensions are the pathways containing the reaction modules RM001, RM033, RM032, and RM002 for biosynthesis of branched-chain amino acids (left) and basic amino acids (bottom), and the pathways for biosynthesis of histidine and aromatic amino acids (top right). It is interesting to note that the so-called essential amino acids that cannot be synthesized in human and other organisms generally appear in these extensions. Furthermore, the bottom extension of basic amino acids appears to be most divergent containing multiple pathways for lysine biosynthesis and multiple gene sets for arginine biosynthesis.

## Valine/isoleucine biosynthesis, pyruvate => valine / 2-oxobutanoate => isoleucine (module M00019, complete in this genome)
(1) Pyruvate => (S)-2-Acetolactate. (S)-2-Acetolactate + CO2 <=> 2 Pyruvate (R00226, EC 2.2.1.6). Catalysed by acetolactate synthase I/II/III large subunit: F542_10020; acetolactate synthase I/III small subunit: F542_10010.
(2) (S)-2-Acetolactate <=> 3-Hydroxy-3-methyl-2-oxobutanoic acid (R05071, EC 1.1.1.86). Catalysed by ketol-acid reductoisomerase: F542_910.
(3) 3-Hydroxy-3-methyl-2-oxobutanoic acid => (R)-2,3-Dihydroxy-3-methylbutanoate. (R)-2,3-Dihydroxy-3-methylbutanoate + NADP+ <=> 3-Hydroxy-3-methyl-2-oxobutanoic acid + NADPH + H+ (R04440, EC 1.1.1.86). Catalysed by ketol-acid reductoisomerase: F542_910.
Alternative to steps 2-3: (S)-2-Acetolactate => (R)-2,3-Dihydroxy-3-methylbutanoate. (R)-2,3-Dihydroxy-3-methylbutanoate + NADP+ <=> (S)-2-Acetolactate + NADPH + H+ (R04439, EC 1.1.1.86). Catalysed by ketol-acid reductoisomerase: F542_910.
(4) (R)-2,3-Dihydroxy-3-methylbutanoate => 3-Methyl-2-oxobutanoic acid. (R)-2,3-Dihydroxy-3-methylbutanoate <=> 3-Methyl-2-oxobutanoic acid + H2O (R04441, EC 4.2.1.9). Catalysed by dihydroxy-acid dehydratase: F542_16720.
(5) 3-Methyl-2-oxobutanoic acid <=> L-Valine. L-Valine + 2-Oxoglutarate <=> 3-Methyl-2-oxobutanoic acid + L-Glutamate (R01214, EC 2.6.1.42). Catalysed by branched-chain amino acid aminotransferase: F542_6650.
(6) New starting compound: 2-Oxobutanoate => (S)-2-Aceto-2-hydroxybutanoate. Pyruvate + 2-Oxobutanoate <=> (S)-2-Aceto-2-hydroxybutanoate + CO2 (R08648, EC 2.2.1.6). Catalysed by acetolactate synthase I/II/III large subunit: F542_10020; acetolactate synthase I/III small subunit: F542_10010.
(7) (S)-2-Aceto-2-hydroxybutanoate <=> (R)-3-Hydroxy-3-methyl-2-oxopentanoate (R05069, EC 1.1.1.86). Catalysed by ketol-acid reductoisomerase: F542_910.
(8) (R)-3-Hydroxy-3-methyl-2-oxopentanoate => (R)-2,3-Dihydroxy-3-methylpentanoate. (R)-2,3-Dihydroxy-3-methylpentanoate + NADP+ <=> (R)-3-Hydroxy-3-methyl-2-oxopentanoate + NADPH + H+ (R05068, EC 1.1.1.86). Catalysed by ketol-acid reductoisomerase: F542_910.
(9) (R)-2,3-Dihydroxy-3-methylpentanoate => (S)-3-Methyl-2-oxopentanoic acid. (R)-2,3-Dihydroxy-3-methylpentanoate <=> (S)-3-Methyl-2-oxopentanoic acid + H2O (R05070, EC 4.2.1.9). Catalysed by dihydroxy-acid dehydratase: F542_16720.
(10) (S)-3-Methyl-2-oxopentanoic acid <=> L-Isoleucine. L-Isoleucine + 2-Oxoglutarate <=> (S)-3-Methyl-2-oxopentanoic acid + L-Glutamate (R02199, EC 2.6.1.42). Catalysed by branched-chain amino acid aminotransferase: F542_6650.

## Lysine biosynthesis, succinyl-DAP pathway, aspartate => lysine (module M00016, complete in this genome)
(1) L-Aspartate => 4-Phospho-L-aspartate. ATP + L-Aspartate <=> ADP + 4-Phospho-L-aspartate (R00480, EC 2.7.2.4). Catalysed by aspartate kinase: F542_11070; bifunctional aspartokinase / homoserine dehydrogenase 1: F542_6870.
(2) 4-Phospho-L-aspartate => L-Aspartate 4-semialdehyde. L-Aspartate 4-semialdehyde + Orthophosphate + NADP+ <=> 4-Phospho-L-aspartate + NADPH + H+ (R02291, EC 1.2.1.11). Catalysed by aspartate-semialdehyde dehydrogenase: F542_3110.
(3) L-Aspartate 4-semialdehyde => (2S,4S)-4-Hydroxy-2,3,4,5-tetrahydrodipicolinate. L-Aspartate 4-semialdehyde + Pyruvate <=> (2S,4S)-4-Hydroxy-2,3,4,5-tetrahydrodipicolinate + H2O (R10147, EC 4.3.3.7). Catalysed by 4-hydroxy-tetrahydrodipicolinate synthase: F542_11880.
(4) (2S,4S)-4-Hydroxy-2,3,4,5-tetrahydrodipicolinate => 2,3,4,5-Tetrahydrodipicolinate. 2,3,4,5-Tetrahydrodipicolinate + NAD+ + H2O <=> (2S,4S)-4-Hydroxy-2,3,4,5-tetrahydrodipicolinate + NADH + H+ (R04198, EC 1.17.1.8). Catalysed by 4-hydroxy-tetrahydrodipicolinate reductase: F542_9440. Alternatively: 2,3,4,5-Tetrahydrodipicolinate + NADP+ + H2O <=> (2S,4S)-4-Hydroxy-2,3,4,5-tetrahydrodipicolinate + NADPH + H+ (R04199, EC 1.17.1.8). Catalysed by 4-hydroxy-tetrahydrodipicolinate reductase: F542_9440.
(5) 2,3,4,5-Tetrahydrodipicolinate => N-Succinyl-2-L-amino-6-oxoheptanedioate. Succinyl-CoA + 2,3,4,5-Tetrahydrodipicolinate + H2O <=> CoA + N-Succinyl-2-L-amino-6-oxoheptanedioate (R04365, EC 2.3.1.117). Catalysed by 2,3,4,5-tetrahydropyridine-2,6-dicarboxylate N-succinyltransferase: F542_17600.
(6) N-Succinyl-2-L-amino-6-oxoheptanedioate => N-Succinyl-LL-2,6-diaminoheptanedioate. N-Succinyl-LL-2,6-diaminoheptanedioate + 2-Oxoglutarate <=> N-Succinyl-2-L-amino-6-oxoheptanedioate + L-Glutamate (R04475, EC 2.6.1.17). Catalysed by acetylornithine/N-succinyldiaminopimelate aminotransferase: F542_15120.
(7) N-Succinyl-LL-2,6-diaminoheptanedioate => LL-2,6-Diaminoheptanedioate. N-Succinyl-LL-2,6-diaminoheptanedioate + H2O <=> Succinate + LL-2,6-Diaminoheptanedioate (R02734, EC 3.5.1.18). Catalysed by succinyl-diaminopimelate desuccinylase: F542_2140.
(8) LL-2,6-Diaminoheptanedioate <=> meso-2,6-Diaminoheptanedioate (R02735, EC 5.1.1.7). Catalysed by diaminopimelate epimerase: F542_20340.
(9) meso-2,6-Diaminoheptanedioate => L-Lysine. meso-2,6-Diaminoheptanedioate <=> L-Lysine + CO2 (R00451, EC 4.1.1.20). Catalysed by diaminopimelate decarboxylase: F542_460.

## Methionine biosynthesis, aspartate => homoserine => methionine (module M00017, complete in this genome)
(1) L-Aspartate => 4-Phospho-L-aspartate. Reaction R00480 (F542_11070, F542_6870), as in step 1 of module M00016.
(2) 4-Phospho-L-aspartate => L-Aspartate 4-semialdehyde. Reaction R02291 (F542_3110), as in step 2 of module M00016.
(3) L-Aspartate 4-semialdehyde => L-Homoserine. L-Homoserine + NAD+ <=> L-Aspartate 4-semialdehyde + NADH + H+ (R01773, EC 1.1.1.3). Catalysed by bifunctional aspartokinase / homoserine dehydrogenase 1: F542_6870. Alternatively: L-Homoserine + NADP+ <=> L-Aspartate 4-semialdehyde + NADPH + H+ (R01775, EC 1.1.1.3). Catalysed by bifunctional aspartokinase / homoserine dehydrogenase 1: F542_6870.
(4) L-Homoserine => O-Succinyl-L-homoserine. Succinyl-CoA + L-Homoserine <=> CoA + O-Succinyl-L-homoserine (R01777, EC 2.3.1.46). Catalysed by homoserine O-acetyltransferase/O-succinyltransferase: F542_12820.
(5) O-Succinyl-L-homoserine => L-Cystathionine. O-Succinyl-L-homoserine + L-Cysteine <=> L-Cystathionine + Succinate (R03260, EC 2.5.1.48). Catalysed by cystathionine gamma-synthase: F542_9450.
(6) From the product of step 3: L-Homoserine => O-Phospho-L-homoserine. ATP + L-Homoserine <=> ADP + O-Phospho-L-homoserine (R01771, EC 2.7.1.39). Catalysed by homoserine kinase: F542_6860.
(7) O-Phospho-L-homoserine => L-Cystathionine. Reaction R13363. No gene is listed for this step.
(8) L-Cystathionine => L-Homocysteine. L-Cystathionine + H2O <=> L-Homocysteine + Ammonia + Pyruvate (R01286, EC 4.4.1.13). Catalysed by cysteine-S-conjugate beta-lyase: F542_8180.
(9) L-Homocysteine => L-Methionine. 5-Methyltetrahydrofolate + L-Homocysteine <=> Tetrahydrofolate + L-Methionine (R00946, EC 2.1.1.13). Catalysed by 5-methyltetrahydrofolate--homocysteine methyltransferase: F542_5690. Alternatively: 5-Methyltetrahydropteroyltri-L-glutamate + L-Homocysteine <=> Tetrahydropteroyltri-L-glutamate + L-Methionine (R04405, EC 2.1.1.14). Catalysed by 5-methyltetrahydropteroyltriglutamate--homocysteine methyltransferase: F542_10420, F542_16430.

## Histidine biosynthesis, PRPP => histidine (module M00026, complete in this genome)
(1) 5-Phospho-alpha-D-ribose 1-diphosphate => 1-(5-Phospho-D-ribosyl)-ATP. 1-(5-Phospho-D-ribosyl)-ATP + Diphosphate <=> ATP + 5-Phospho-alpha-D-ribose 1-diphosphate (R01071, EC 2.4.2.17). Catalysed by ATP phosphoribosyltransferase: F542_17120.
(2) 1-(5-Phospho-D-ribosyl)-ATP => Phosphoribosyl-AMP. 1-(5-Phospho-D-ribosyl)-ATP + H2O <=> Phosphoribosyl-AMP + Diphosphate (R04035, EC 3.6.1.31). Catalysed by phosphoribosyl-AMP cyclohydrolase / phosphoribosyl-ATP pyrophosphohydrolase: F542_16990.
(3) Phosphoribosyl-AMP => 5-(5-Phospho-D-ribosylaminoformimino)-1-(5-phosphoribosyl)-imidazole-4-carboxamide. Phosphoribosyl-AMP + H2O <=> 5-(5-Phospho-D-ribosylaminoformimino)-1-(5-phosphoribosyl)-imidazole-4-carboxamide (R04037, EC 3.5.4.19). Catalysed by phosphoribosyl-AMP cyclohydrolase / phosphoribosyl-ATP pyrophosphohydrolase: F542_16990.
(4) 5-(5-Phospho-D-ribosylaminoformimino)-1-(5-phosphoribosyl)-imidazole-4-carboxamide <=> N-(5'-Phospho-D-1'-ribulosylformimino)-5-amino-1-(5''-phospho-D-ribosyl)-4-imidazolecarboxamide (R04640, EC 5.3.1.16). Catalysed by phosphoribosylformimino-5-aminoimidazole carboxamide ribotide isomerase: F542_17010.
(5) N-(5'-Phospho-D-1'-ribulosylformimino)-5-amino-1-(5''-phospho-D-ribosyl)-4-imidazolecarboxamide => D-erythro-1-(Imidazol-4-yl)glycerol 3-phosphate. N-(5'-Phospho-D-1'-ribulosylformimino)-5-amino-1-(5''-phospho-D-ribosyl)-4-imidazolecarboxamide + L-Glutamine <=> D-erythro-1-(Imidazol-4-yl)glycerol 3-phosphate + 1-(5'-Phosphoribosyl)-5-amino-4-imidazolecarboxamide + L-Glutamate (R04558, EC 4.3.2.10). Catalysed by imidazole glycerol-phosphate synthase subunit HisF: F542_17000; imidazole glycerol-phosphate synthase subunit HisH: F542_17040.
(6) D-erythro-1-(Imidazol-4-yl)glycerol 3-phosphate => 3-(Imidazol-4-yl)-2-oxopropyl phosphate. D-erythro-1-(Imidazol-4-yl)glycerol 3-phosphate <=> 3-(Imidazol-4-yl)-2-oxopropyl phosphate + H2O (R03457, EC 4.2.1.19). Catalysed by imidazoleglycerol-phosphate dehydratase / histidinol-phosphatase: F542_17060.
(7) 3-(Imidazol-4-yl)-2-oxopropyl phosphate => L-Histidinol phosphate. L-Histidinol phosphate + 2-Oxoglutarate <=> 3-(Imidazol-4-yl)-2-oxopropyl phosphate + L-Glutamate (R03243, EC 2.6.1.9). Catalysed by histidinol-phosphate aminotransferase: F542_10910, F542_17080.
(8) L-Histidinol phosphate => L-Histidinol. L-Histidinol phosphate + H2O <=> L-Histidinol + Orthophosphate (R03013, EC 3.1.3.15). Catalysed by imidazoleglycerol-phosphate dehydratase / histidinol-phosphatase: F542_17060.
(9) L-Histidinol => L-Histidinal. L-Histidinol + NAD+ <=> L-Histidinal + NADH + H+ (R03012, EC 1.1.1.23). Catalysed by histidinol dehydrogenase: F542_17110.
(10) L-Histidinal => L-Histidine. L-Histidinal + H2O + NAD+ <=> L-Histidine + NADH + H+ (R01163, EC 1.1.1.23). Catalysed by histidinol dehydrogenase: F542_17110.

## Shikimate pathway, phosphoenolpyruvate + erythrose-4P => chorismate (module M00022, complete in this genome)
(1) Phosphoenolpyruvate + D-Erythrose 4-phosphate => 2-Dehydro-3-deoxy-D-arabino-heptonate 7-phosphate. Phosphoenolpyruvate + D-Erythrose 4-phosphate + H2O <=> 2-Dehydro-3-deoxy-D-arabino-heptonate 7-phosphate + Orthophosphate (R01826, EC 2.5.1.54). Catalysed by 3-deoxy-7-phosphoheptulonate synthase: F542_11090, F542_7670.
(2) 2-Dehydro-3-deoxy-D-arabino-heptonate 7-phosphate => 3-Dehydroquinate. 2-Dehydro-3-deoxy-D-arabino-heptonate 7-phosphate <=> 3-Dehydroquinate + Orthophosphate (R03083, EC 4.2.3.4). Catalysed by 3-dehydroquinate synthase: F542_4540.
(3) 3-Dehydroquinate => 3-Dehydroshikimate. 3-Dehydroquinate <=> 3-Dehydroshikimate + H2O (R03084, EC 4.2.1.10). Catalysed by 3-dehydroquinate dehydratase II: F542_17540.
(4) 3-Dehydroshikimate => Shikimate. Shikimate + NADP+ <=> 3-Dehydroshikimate + NADPH + H+ (R02413, EC 1.1.1.25). Catalysed by shikimate dehydrogenase: F542_4740.
(5) Shikimate => Shikimate 3-phosphate. ATP + Shikimate <=> ADP + Shikimate 3-phosphate (R02412, EC 2.7.1.71). Catalysed by shikimate kinase: F542_4530.
(6) Shikimate 3-phosphate => 5-O-(1-Carboxyvinyl)-3-phosphoshikimate. Phosphoenolpyruvate + Shikimate 3-phosphate <=> Orthophosphate + 5-O-(1-Carboxyvinyl)-3-phosphoshikimate (R03460, EC 2.5.1.19). Catalysed by 3-phosphoshikimate 1-carboxyvinyltransferase: F542_10900.
(7) 5-O-(1-Carboxyvinyl)-3-phosphoshikimate => Chorismate. 5-O-(1-Carboxyvinyl)-3-phosphoshikimate <=> Chorismate + Orthophosphate (R01714, EC 4.2.3.5). Catalysed by chorismate synthase: F542_10590.

## Tryptophan biosynthesis, chorismate => tryptophan (module M00023, complete in this genome)
(1) Chorismate => Anthranilate. Chorismate + Ammonia <=> Anthranilate + Pyruvate + H2O (R00985, EC 4.1.3.27). Catalysed by anthranilate synthase component I: F542_7040; anthranilate synthase component II: F542_7050. Alternatively: Chorismate + L-Glutamine <=> Anthranilate + Pyruvate + L-Glutamate (R00986, EC 4.1.3.27). Catalysed by anthranilate synthase component I: F542_7040; anthranilate synthase component II: F542_7050.
(2) Anthranilate => N-(5-Phospho-D-ribosyl)anthranilate. N-(5-Phospho-D-ribosyl)anthranilate + Diphosphate <=> Anthranilate + 5-Phospho-alpha-D-ribose 1-diphosphate (R01073, EC 2.4.2.18). Catalysed by anthranilate phosphoribosyltransferase: F542_7070.
(3) N-(5-Phospho-D-ribosyl)anthranilate <=> 1-(2-Carboxyphenylamino)-1-deoxy-D-ribulose 5-phosphate (R03509, EC 5.3.1.24). Catalysed by indole-3-glycerol phosphate synthase / phosphoribosylanthranilate isomerase: F542_13290.
(4) 1-(2-Carboxyphenylamino)-1-deoxy-D-ribulose 5-phosphate => Indoleglycerol phosphate. 1-(2-Carboxyphenylamino)-1-deoxy-D-ribulose 5-phosphate <=> Indoleglycerol phosphate + CO2 + H2O (R03508, EC 4.1.1.48). Catalysed by indole-3-glycerol phosphate synthase / phosphoribosylanthranilate isomerase: F542_13290.
(5) Indoleglycerol phosphate => L-Tryptophan. L-Serine + Indoleglycerol phosphate <=> L-Tryptophan + D-Glyceraldehyde 3-phosphate + H2O (R02722, EC 4.2.1.20). Catalysed by tryptophan synthase alpha chain: F542_12980; tryptophan synthase beta chain: F542_12990.

## Glycolysis, core module involving three-carbon compounds (module M00002, complete in this genome)
(1) Glycerone phosphate <=> D-Glyceraldehyde 3-phosphate. D-Glyceraldehyde 3-phosphate <=> Glycerone phosphate (R01015, EC 5.3.1.1). Catalysed by triosephosphate isomerase (TIM): F542_2060.
(2) D-Glyceraldehyde 3-phosphate <=> 3-Phospho-D-glyceroyl phosphate. D-Glyceraldehyde 3-phosphate + Orthophosphate + NAD+ <=> 3-Phospho-D-glyceroyl phosphate + NADH + H+ (R01061, EC 1.2.1.12). Catalysed by glyceraldehyde 3-phosphate dehydrogenase (phosphorylating): F542_8640.
(3) 3-Phospho-D-glyceroyl phosphate <=> 3-Phospho-D-glycerate. ATP + 3-Phospho-D-glycerate <=> ADP + 3-Phospho-D-glyceroyl phosphate (R01512, EC 2.7.2.3). Catalysed by phosphoglycerate kinase: F542_14430.
(4) 3-Phospho-D-glycerate <=> 2-Phospho-D-glycerate. 2-Phospho-D-glycerate <=> 3-Phospho-D-glycerate (R01518, EC 5.4.2.11). Catalysed by 2,3-bisphosphoglycerate-dependent phosphoglycerate mutase: F542_12910.
(5) 2-Phospho-D-glycerate <=> Phosphoenolpyruvate. 2-Phospho-D-glycerate <=> Phosphoenolpyruvate + H2O (R00658, EC 4.2.1.11). Catalysed by enolase 1/2/3: F542_7200.
(6) Phosphoenolpyruvate => Pyruvate. ATP + Pyruvate <=> ADP + Phosphoenolpyruvate (R00200, EC 2.7.1.40). Catalysed by pyruvate kinase: F542_6840.

## Ornithine biosynthesis, glutamate => ornithine (module M00028, complete in this genome)
(1) L-Glutamate => N-Acetyl-L-glutamate. Acetyl-CoA + L-Glutamate <=> CoA + N-Acetyl-L-glutamate (R00259, EC 2.3.1.1). Catalysed by glutamate N-acetyltransferase / amino-acid N-acetyltransferase: F542_15100.
(2) N-Acetyl-L-glutamate => N-Acetyl-L-glutamate 5-phosphate. ATP + N-Acetyl-L-glutamate <=> ADP + N-Acetyl-L-glutamate 5-phosphate (R02649, EC 2.7.2.8). Catalysed by acetylglutamate kinase: F542_15110.
(3) N-Acetyl-L-glutamate 5-phosphate => N-Acetyl-L-glutamate 5-semialdehyde. N-Acetyl-L-glutamate 5-semialdehyde + Orthophosphate + NADP+ <=> N-Acetyl-L-glutamate 5-phosphate + NADPH + H+ (R03443, EC 1.2.1.38). Catalysed by N-acetyl-gamma-glutamyl-phosphate reductase: F542_15090.
(4) N-Acetyl-L-glutamate 5-semialdehyde => N-Acetylornithine. N-Acetylornithine + 2-Oxoglutarate <=> N-Acetyl-L-glutamate 5-semialdehyde + L-Glutamate (R02283, EC 2.6.1.11). Catalysed by acetylornithine/N-succinyldiaminopimelate aminotransferase: F542_15120.
(5) N-Acetylornithine => L-Ornithine. N-Acetylornithine + L-Glutamate <=> L-Ornithine + N-Acetyl-L-glutamate (R02282, EC 2.3.1.35). Catalysed by glutamate N-acetyltransferase / amino-acid N-acetyltransferase: F542_15100.

## Pentose phosphate pathway, non-oxidative phase, fructose-6P => ribose-5P (module M00007, complete in this genome)
(1) D-Fructose 6-phosphate + D-Glyceraldehyde 3-phosphate <=> D-Erythrose 4-phosphate + D-Xylulose 5-phosphate (R01067, EC 2.2.1.1). Catalysed by transketolase: F542_6930.
(2) D-Erythrose 4-phosphate + D-Fructose 6-phosphate <=> Sedoheptulose 7-phosphate + D-Glyceraldehyde 3-phosphate. Sedoheptulose 7-phosphate + D-Glyceraldehyde 3-phosphate <=> D-Erythrose 4-phosphate + D-Fructose 6-phosphate (R08575, EC 2.2.1.2). Catalysed by transaldolase: F542_18190.
(3) Sedoheptulose 7-phosphate + D-Glyceraldehyde 3-phosphate <=> D-Ribose 5-phosphate + D-Xylulose 5-phosphate (R01641, EC 2.2.1.1). Catalysed by transketolase: F542_6930.
(4) D-Xylulose 5-phosphate <=> D-Ribulose 5-phosphate. D-Ribulose 5-phosphate <=> D-Xylulose 5-phosphate (R01529, EC 5.1.3.1). Catalysed by ribulose-phosphate 3-epimerase: F542_5060.
(5) D-Ribulose 5-phosphate <=> D-Ribose 5-phosphate. D-Ribose 5-phosphate <=> D-Ribulose 5-phosphate (R01056, EC 5.3.1.6). Catalysed by ribose 5-phosphate isomerase A: F542_18120.

## Serine biosynthesis, glycerate-3P => serine (module M00020, complete in this genome)
(1) 3-Phospho-D-glycerate <=> 3-Phosphonooxypyruvate. 3-Phospho-D-glycerate + NAD+ <=> 3-Phosphonooxypyruvate + NADH + H+ (R01513, EC 1.1.1.95). Catalysed by D-3-phosphoglycerate dehydrogenase / 2-oxoglutarate reductase: F542_18130.
(2) 3-Phosphonooxypyruvate <=> O-Phospho-L-serine. O-Phospho-L-serine + 2-Oxoglutarate <=> 3-Phosphonooxypyruvate + L-Glutamate (R04173, EC 2.6.1.52). Catalysed by phosphoserine aminotransferase: F542_11020.
(3) O-Phospho-L-serine => L-Serine. O-Phospho-L-serine + H2O <=> L-Serine + Orthophosphate (R00582, EC 3.1.3.3). Catalysed by phosphoserine phosphatase: F542_3980.

## Citrate cycle, first carbon oxidation, oxaloacetate => 2-oxoglutarate (module M00010, complete in this genome)
(1) Oxaloacetate + Acetyl-CoA => Citrate. Citrate + CoA <=> Acetyl-CoA + H2O + Oxaloacetate (R00351, EC 2.3.3.1). Catalysed by citrate synthase: F542_9210.
(2) Citrate => Isocitrate. Citrate <=> cis-Aconitate + H2O (R01325, EC 4.2.1.3). Catalysed by aconitate hydratase 2 / 2-methylisocitrate dehydratase: F542_9200. Then: Isocitrate <=> cis-Aconitate + H2O (R01900, EC 4.2.1.3). Catalysed by aconitate hydratase 2 / 2-methylisocitrate dehydratase: F542_9200. Alternatively: Citrate <=> Isocitrate (R01324, EC 4.2.1.3). Catalysed by aconitate hydratase 2 / 2-methylisocitrate dehydratase: F542_9200.
(3) Isocitrate => 2-Oxoglutarate. Isocitrate + NADP+ <=> Oxalosuccinate + NADPH + H+ (R01899, EC 1.1.1.42). Catalysed by isocitrate dehydrogenase: F542_9190. Then: Oxalosuccinate <=> 2-Oxoglutarate + CO2 (R00268, EC 1.1.1.42). Catalysed by isocitrate dehydrogenase: F542_9190. Alternatively: Isocitrate + NADP+ <=> 2-Oxoglutarate + CO2 + NADPH + H+ (R00267, EC 1.1.1.42). Catalysed by isocitrate dehydrogenase: F542_9190.

## Proline biosynthesis, glutamate => proline (module M00015, complete in this genome)
(1) L-Glutamate => L-Glutamyl 5-phosphate. ATP + L-Glutamate <=> ADP + L-Glutamyl 5-phosphate (R00239, EC 2.7.2.11). Catalysed by glutamate 5-kinase: F542_10460.
(2) L-Glutamyl 5-phosphate => L-Glutamate 5-semialdehyde. L-Glutamate 5-semialdehyde + Orthophosphate + NADP+ <=> L-Glutamyl 5-phosphate + NADPH + H+ (R03313, EC 1.2.1.41). Catalysed by glutamate-5-semialdehyde dehydrogenase: F542_19130.
(3) L-Glutamate 5-semialdehyde => (S)-1-Pyrroline-5-carboxylate. L-Glutamate 5-semialdehyde <=> (S)-1-Pyrroline-5-carboxylate + H2O (R03314). Non-enzymatic.
(4) (S)-1-Pyrroline-5-carboxylate => L-Proline. L-Proline + NADP+ <=> (S)-1-Pyrroline-5-carboxylate + NADPH + H+ (R01251, EC 1.5.1.2). Catalysed by pyrroline-5-carboxylate reductase: F542_9910.

## Arginine biosynthesis, ornithine => arginine (module M00844, complete in this genome)
(1) Carbamoyl phosphate + L-Ornithine => L-Citrulline. Carbamoyl phosphate + L-Ornithine <=> Orthophosphate + L-Citrulline (R01398, EC 2.1.3.3). Catalysed by ornithine carbamoyltransferase: F542_9620.
(2) L-Citrulline + L-Aspartate => N-(L-Arginino)succinate. ATP + L-Citrulline + L-Aspartate <=> AMP + Diphosphate + N-(L-Arginino)succinate (R01954, EC 6.3.4.5). Catalysed by argininosuccinate synthase: F542_7370.
(3) N-(L-Arginino)succinate => L-Arginine + Fumarate. N-(L-Arginino)succinate <=> Fumarate + L-Arginine (R01086, EC 4.3.2.1). Catalysed by argininosuccinate lyase: F542_16190.

## Cysteine biosynthesis, serine => cysteine (module M00021, complete in this genome)
(1) L-Serine => O-Acetyl-L-serine. L-Serine + Acetyl-CoA <=> O-Acetyl-L-serine + CoA (R00586, EC 2.3.1.30). Catalysed by serine O-acetyltransferase: F542_16920.
(2) O-Acetyl-L-serine + Hydrogen sulfide => L-Cysteine. O-Acetyl-L-serine + Hydrogen sulfide <=> L-Cysteine + Acetate (R00897, EC 2.5.1.47). Catalysed by cysteine synthase: F542_17800.

## Phenylalanine biosynthesis, chorismate => phenylpyruvate => phenylalanine (module M00024, partly present)
(1) Chorismate <=> Prephenate (R01715, EC 5.4.99.5). Catalysed by chorismate mutase / prephenate dehydratase: F542_15940; chorismate mutase / prephenate dehydrogenase: F542_7680.
(2) Prephenate => Phenylpyruvate. Prephenate <=> Phenylpyruvate + H2O + CO2 (R01373, EC 4.2.1.51). Catalysed by chorismate mutase / prephenate dehydratase: F542_15940.
(3) Phenylpyruvate => L-Phenylalanine. L-Phenylalanine + 2-Oxoglutarate <=> Phenylpyruvate + L-Glutamate (R00694, EC 2.6.1.1, 2.6.1.9). Catalysed by aspartate aminotransferase: F542_9570; histidinol-phosphate aminotransferase: F542_10910, F542_17080.

## Tyrosine biosynthesis, chorismate => HPP => tyrosine (module M00025, partly present)
(1) Chorismate => Prephenate. Reaction R01715 (F542_15940, F542_7680), as in step 1 of module M00024.
(2) Prephenate => 3-(4-Hydroxyphenyl)pyruvate. Prephenate + NAD+ <=> 3-(4-Hydroxyphenyl)pyruvate + CO2 + NADH + H+ (R01728, EC 1.3.1.12). Catalysed by chorismate mutase / prephenate dehydrogenase: F542_7680.
(3) 3-(4-Hydroxyphenyl)pyruvate => L-Tyrosine. L-Tyrosine + 2-Oxoglutarate <=> 3-(4-Hydroxyphenyl)pyruvate + L-Glutamate (R00734, EC 2.6.1.1, 2.6.1.9). Catalysed by aspartate aminotransferase: F542_9570; histidinol-phosphate aminotransferase: F542_10910, F542_17080.

## Isoleucine biosynthesis, pyruvate => 2-oxobutanoate (module M00535, partly present)
(1) Pyruvate => (R)-2-Methylmalate. Reaction R07399. No gene is listed for this step.
(2) (R)-2-Methylmalate => 2-Methylmaleate. (R)-2-Methylmalate <=> 2-Methylmaleate + H2O (R03896, EC 4.2.1.35). Catalysed by 3-isopropylmalate/(R)-2-methylmalate dehydratase large subunit: F542_13060; 3-isopropylmalate/(R)-2-methylmalate dehydratase small subunit: F542_13070.
(3) 2-Methylmaleate => D-erythro-3-Methylmalate. 2-Methylmaleate + H2O <=> D-erythro-3-Methylmalate (R03898, EC 4.2.1.35). Catalysed by 3-isopropylmalate/(R)-2-methylmalate dehydratase large subunit: F542_13060; 3-isopropylmalate/(R)-2-methylmalate dehydratase small subunit: F542_13070.
(4) D-erythro-3-Methylmalate => 2-Oxobutanoate. 2-Oxobutanoate + CO2 + NADH + H+ <=> D-erythro-3-Methylmalate + NAD+ (R00994, EC 1.1.1.85). Catalysed by 3-isopropylmalate dehydrogenase: F542_11800.

## Cysteine biosynthesis, methionine => cysteine (module M00609, partly present)
(1) L-Methionine => S-Adenosyl-L-methionine. Orthophosphate + Diphosphate + S-Adenosyl-L-methionine <=> ATP + L-Methionine + H2O (R00177, EC 2.5.1.6). Catalysed by S-adenosylmethionine synthetase: F542_8060.
(2) S-Adenosyl-L-methionine => S-Adenosyl-L-homocysteine. Reaction R10404. No gene is listed for this step.
(3) S-Adenosyl-L-homocysteine => S-Ribosyl-L-homocysteine. S-Adenosyl-L-homocysteine + H2O <=> S-Ribosyl-L-homocysteine + Adenine (R00194, EC 3.2.2.9). Catalysed by adenosylhomocysteine nucleosidase: F542_410.
(4) S-Ribosyl-L-homocysteine => L-Homocysteine. S-Ribosyl-L-homocysteine <=> (S)-4,5-Dihydroxypentane-2,3-dione + L-Homocysteine (R01291, EC 4.4.1.21). Catalysed by S-ribosylhomocysteine lyase: F542_3780.
(5) L-Homocysteine => L-Cystathionine. Reaction R10305. No gene is listed for this step.
(6) L-Cystathionine => L-Cysteine. Reaction R01001. No gene is listed for this step.

## Formaldehyde assimilation, ribulose monophosphate pathway (module M00345, partly present)
(1) D-Ribulose 5-phosphate + Formaldehyde <=> D-arabino-Hex-3-ulose 6-phosphate. Reaction R05338. No gene is listed for this step.
(2) D-arabino-Hex-3-ulose 6-phosphate <=> D-Fructose 6-phosphate. Reaction R05339. No gene is listed for this step.
(3) D-Fructose 6-phosphate <=> D-Fructose 1,6-bisphosphate. ATP + D-Fructose 6-phosphate <=> ADP + D-Fructose 1,6-bisphosphate (R00756, EC 2.7.1.11). Catalysed by 6-phosphofructokinase 1: F542_13980.
(4) D-Fructose 1,6-bisphosphate <=> D-Glyceraldehyde 3-phosphate. D-Fructose 1,6-bisphosphate <=> Glycerone phosphate + D-Glyceraldehyde 3-phosphate (R01068, EC 4.1.2.13). Catalysed by fructose-bisphosphate aldolase, class II: F542_14420.

## Further reactions
L-Threonine => 2-Oxobutanoate. L-Threonine <=> 2-Oxobutanoate + Ammonia (R00996, EC 4.3.1.19). Catalysed by threonine dehydratase: F542_3600.
O-Phospho-L-homoserine => L-Threonine. O-Phospho-L-homoserine + H2O <=> L-Threonine + Orthophosphate (R01466, EC 4.2.3.1). Catalysed by threonine synthase: F542_3950.
L-Arogenate => L-Phenylalanine. L-Arogenate <=> L-Phenylalanine + H2O + CO2 (R00691, EC 4.2.1.51). Catalysed by chorismate mutase / prephenate dehydratase: F542_15940.
D-Ribose 5-phosphate => 5-Phospho-alpha-D-ribose 1-diphosphate. ATP + D-Ribose 5-phosphate <=> AMP + 5-Phospho-alpha-D-ribose 1-diphosphate (R01049, EC 2.7.6.1). Catalysed by ribose-phosphate pyrophosphokinase: F542_12120.
L-Aspartate 4-semialdehyde => L-2,4-Diaminobutanoate. L-Glutamate + L-Aspartate 4-semialdehyde <=> 2-Oxoglutarate + L-2,4-Diaminobutanoate (R06977, EC 2.6.1.76). Catalysed by diaminobutyrate-2-oxoglutarate transaminase: F542_19990.
3-Methyl-2-oxobutanoic acid => alpha-Isopropylmalate. alpha-Isopropylmalate + CoA <=> Acetyl-CoA + 3-Methyl-2-oxobutanoic acid + H2O (R01213, EC 2.3.3.13). Catalysed by 2-isopropylmalate synthase: F542_5930.
alpha-Isopropylmalate => (2R,3S)-3-Isopropylmalate. (2R,3S)-3-Isopropylmalate <=> alpha-Isopropylmalate (R10170, EC 4.2.1.33). Catalysed by 3-isopropylmalate/(R)-2-methylmalate dehydratase large subunit: F542_13060; 3-isopropylmalate/(R)-2-methylmalate dehydratase small subunit: F542_13070.
(2R,3S)-3-Isopropylmalate => 4-Methyl-2-oxopentanoate. (2R,3S)-3-Isopropylmalate + NAD+ <=> 4-Methyl-2-oxopentanoate + CO2 + NADH + H+ (R10052, EC 1.1.1.85). Catalysed by 3-isopropylmalate dehydrogenase: F542_11800.
L-Aspartate <=> Oxaloacetate. L-Aspartate + 2-Oxoglutarate <=> Oxaloacetate + L-Glutamate (R00355, EC 2.6.1.1). Catalysed by aspartate aminotransferase: F542_9570.
L-Aspartate => L-Asparagine. ATP + L-Aspartate + Ammonia <=> AMP + Diphosphate + L-Asparagine (R00483, EC 6.3.1.1). Catalysed by aspartate--ammonia ligase: F542_18600.
L-Glutamate => L-Glutamine. ATP + L-Glutamate + Ammonia <=> ADP + Orthophosphate + L-Glutamine (R00253, EC 6.3.1.2). Catalysed by glutamine synthetase: F542_1830.
Glycine <=> L-Serine. 5,10-Methylenetetrahydrofolate + Glycine + H2O <=> Tetrahydrofolate + L-Serine (R00945, EC 2.1.2.1). Catalysed by glycine hydroxymethyltransferase: F542_9630.
L-Serine => Pyruvate. L-Serine <=> Pyruvate + Ammonia (R00220, EC 4.3.1.17, 4.3.1.19). Catalysed by L-serine dehydratase: F542_8840; threonine dehydratase: F542_3600.
2-Oxoglutarate <=> L-Glutamate. L-Alanine + 2-Oxoglutarate <=> Pyruvate + L-Glutamate (R00258, EC 2.6.1.2). Catalysed by alanine-synthesizing transaminase: F542_15780.
(S)-1-Pyrroline-5-carboxylate => L-Proline. L-Proline + NAD+ <=> (S)-1-Pyrroline-5-carboxylate + NADH + H+ (R01248, EC 1.5.1.2). Catalysed by pyrroline-5-carboxylate reductase: F542_9910.
O-Phospho-L-serine => L-Cysteine. O-Phospho-L-serine + Hydrogen sulfide <=> L-Cysteine + Orthophosphate (R07274, EC 2.5.1.47). Catalysed by cysteine synthase: F542_17800.
L-Histidinol => L-Histidine. L-Histidinol + 2 NAD+ + H2O <=> L-Histidine + 2 NADH + 2 H+ (R01158, EC 1.1.1.23). Catalysed by histidinol dehydrogenase: F542_17110.
L-Leucine <=> 4-Methyl-2-oxopentanoate. L-Leucine + 2-Oxoglutarate <=> 4-Methyl-2-oxopentanoate + L-Glutamate (R01090, EC 2.6.1.42). Catalysed by branched-chain amino acid aminotransferase: F542_6650.

## Modules complete in this genome
Valine/isoleucine biosynthesis, pyruvate => valine / 2-oxobutanoate => isoleucine (M00019)
Serine biosynthesis, glycerate-3P => serine (M00020)
Cysteine biosynthesis, serine => cysteine (M00021)
Shikimate pathway, phosphoenolpyruvate + erythrose-4P => chorismate (M00022)
Tryptophan biosynthesis, chorismate => tryptophan (M00023)
Histidine biosynthesis, PRPP => histidine (M00026)
Ornithine biosynthesis, glutamate => ornithine (M00028)
Citrate cycle, first carbon oxidation, oxaloacetate => 2-oxoglutarate (M00010)
Glycolysis, core module involving three-carbon compounds (M00002)
PRPP biosynthesis, ribose-5P => PRPP (M00005)
Pentose phosphate pathway, non-oxidative phase, fructose-6P => ribose-5P (M00007)
Proline biosynthesis, glutamate => proline (M00015)
Lysine biosynthesis, succinyl-DAP pathway, aspartate => lysine (M00016)
Methionine biosynthesis, aspartate => homoserine => methionine (M00017)
Threonine biosynthesis, aspartate => homoserine => threonine (M00018)
Isoleucine biosynthesis, threonine => 2-oxobutanoate => isoleucine (M00570)
Leucine biosynthesis, 2-oxoisovalerate => 2-oxoisocaproate (M00432)
Arginine biosynthesis, ornithine => arginine (M00844)
